model_acaldus_new (ruirnunes/MicrobialCommunity): Taurine and hypotaurine metabolism
Organism: an organism or community that the file does not name
4 reactions and 3 genes.

1. ATP + Acetate <=> ADP + Acetyl phosphate (R00315__in), EC 2.7.2.1, 2.7.2.15
   Acetate + ATP <=> ADP + Acetyl phosphate  (inside)
   Genes: AEK57973
   KEGG R00315

2. Acetyl-CoA + Orthophosphate <=> CoA + Acetyl phosphate (R00230__in), EC 2.3.1.8
   Orthophosphate + Acetyl-CoA <=> Acetyl phosphate + CoA  (inside)
   Genes: AEK58183
   KEGG R00230

3. 3-Sulfino-L-alanine <=> Hypotaurine + CO2 (R02466__in), EC 4.1.1.15, 4.1.1.29
   3-Sulfino-L-alanine <=> Hypotaurine + CO2  (inside)
   Genes: AEK58322
   KEGG R02466

4. L-Cysteate <=> Taurine + CO2 (R01682__in), EC 4.1.1.15, 4.1.1.29
   L-Cysteate <=> Taurine + CO2  (inside)
   Genes: AEK58322
   KEGG R01682

Genes: AEK57973, AEK58322, AEK58183